One subsystem of E. coli iJR904 (bioasp/meneco-pp), a genome-scale metabolic model of an organism or community that the file does not name: 5 reactions.
The model file names no subsystems; reactions are grouped by the subsystem or pathway that their identifiers have in BiGG, VMH, KEGG or MetaCyc, so a group may be only a fragment of its pathway.

- Citrate <-> H2O + acon-C in the cytosol. Aconitase (half-reaction A, Citrate hydro-lyase) (EC 4.2.1.3), no gene assigned.
- 2-Oxoglutarate + Coenzyme A + Nicotinamide adenine dinucleotide -> CO2 + Succinyl-CoA + Nicotinamide adenine dinucleotide - reduced in the cytosol. 2-Oxogluterate dehydrogenase (EC 1.2.1.52, 1.2.4.2, 1.8.1.4), no gene assigned.
- Citrate -> Acetate + Oxaloacetate in the cytosol. Citrate lyase (EC 4.1.3.6), no gene assigned.
- mal-L + Nicotinamide adenine dinucleotide <-> H+ + Oxaloacetate + Nicotinamide adenine dinucleotide - reduced in the cytosol. Malate dehydrogenase (EC 1.1.1.299, 1.1.1.37), no gene assigned.
- Fumarate + H2O <-> mal-L in the cytosol. Fumarase (EC 4.2.1.2), no gene assigned.

Subsystem: Citric Acid Cycle